AGORA2 Escherichia coli 99 0678: Sphingolipid metabolism
Organism: Escherichia coli 99 0678
13 reactions and 8 genes.

1. N-Acetyl-D-galactosaminyl-(N-acetylneuraminyl)-D-galactosyl-D-glucosylceramide Hydrolase
   N-Acetyl-D-galactosaminyl-1,4-beta-N-acetylneuraminyl-2,3-alpha-D- galactosyl-1,4-beta-D-glucosylceramide + H2O <=> N-acetylneuraminate + GA2  (cytosol)
   Genes: WP_000871478.1

2. (N-Acetylneuraminyl)-D-galactosyl-D-glucosylceramide hydrolase
   beta-D-Galactosyl-1,4-beta-D-glucosylceramide + N-acetylneuraminate <=> alpha-N-acetylneuraminosyl-(2->3)-beta-D-galactosyl-(1->4)-beta-D-glucosylceramide(1-) + H2O  (cytosol)
   Genes: WP_000871478.1

3. beta-D-Galactosyl-1,4-beta-D-glucosylceramide galactohydrolase
   beta-D-Galactosyl-1,4-beta-D-glucosylceramide + H2O <=> D-Galactose + D-glucosyl-N-acylsphingosine  (cytosol)
   Genes: BD10_RS20470 or WP_000177947.1

4. beta-D-Galactosyl-1,4-beta-D-glucosylceramide galactohydrolase
   beta-D-Galactosyl-1,4-beta-D-glucosylceramide + H2O <=> beta D-Galactose + D-glucosyl-N-acylsphingosine  (cytosol)
   Genes: BD10_RS20470 or WP_000177947.1

5. Phosphatidate Phosphatase, EC 3.1.3.4
   ceramide 1-phosphate(2-) + H2O => N-acylsphingosine + phosphate  (cytosol)
   Genes: WP_001302045.1

6. Sphingomyelin Synthase (Homo Sapiens)
   N-acylsphingosine + Phosphatidylcholine => diglyceride + sphingomyelin betaine  (cytosol)
   Genes: WP_000461646.1

7. Sphingomyelin Phosphodiesterase, EC 3.1.4.12
   H2O + sphingomyelin betaine => choline phosphate(1-) + N-acylsphingosine + H+  (cytosol)
   Genes: BD10_RS23125

8. S-Adenosyl-L-Methionine:Phosphodimethylethanolamine N-Methyltransferase, EC 2.1.1.103
   Phosphodimethylethanolamine + S-Adenosyl-L-methionine <=> S-Adenosyl-L-homocysteine + choline phosphate(1-)  (cytosol)
   Genes: WP_000139112.1

9. S-Adenosyl-L-Methionine:Methylethanolamine Phosphate N-Methyltransferase, EC 2.1.1.103
   N-methylethanolaminium phosphate(1-) + S-Adenosyl-L-methionine <=> Phosphodimethylethanolamine + S-Adenosyl-L-homocysteine + 2 H+  (cytosol)
   Genes: WP_000139112.1

10. Phosphatidate Phosphatase, EC 3.1.3.4
   H2O + sphingosine 1-phosphate(1-) => phosphate + sphingosine(1+)  (cytosol)
   Genes: WP_001302045.1

11. Sialidase, Cytosol (Neu2)
   N-acetylneuraminosyl-D-galactosyl-N-acetyl-D-galactosaminyl-(N-acetylneuraminosyl)-D-galactosyl-D-glucosylceramide dianion + H2O => N-acetylneuraminate + ganglioside GM1  (cytosol)
   Genes: WP_000871478.1

12. Serine C-Palmitoyltransferase, EC 2.3.1.50
   H+ + Palmitoyl-CoA (n-C16:0CoA) + L-serine => (2S)-1-hydroxy-3-oxooctadecan-2-aminium + CO2 + CoA  (cytosol)
   Genes: WP_000184851.1

13. 3-Sn-Phosphatidate Phosphohydrolase Sphingolipid Metabolism, EC 3.1.3.4
   H2O + (2S,3R)-2-azaniumyl-3-hydroxyoctadecyl phosphate => phosphate + sphinganine(1+)  (cytosol)
   Genes: WP_001302045.1